Transport, ABC system in an organism or community that the file does not name
Subsystem of SRR9275034.asm1 (Gibbons-Lab/2021_microbiome_course_data), a genome-scale metabolic model of an organism or community that the file does not name. It holds 6 reactions and 12 genes.
The model file names no subsystems; reactions are grouped by the subsystem or pathway that their identifiers have in BiGG, VMH, KEGG or MetaCyc, so a group may be only a fragment of its pathway.

reaction | equation | compartment | EC | gene rule | PMID
4ABUTabcpp: GABA transport via ABC system  periplasm | 4-Aminobutanoate [periplasm] + ATP [cytosol] + H2O [cytosol] => 4-Aminobutanoate [cytosol] + ADP [cytosol] + H+ [cytosol] + Phosphate [cytosol] | several | - | k141_0_169 and k141_35_40 | -
ALAGLUabcpp: L Alaninylglutamate  LalaLglu  transport via ABC system  periplasm | L-alanine-L-glutamate [periplasm] + ATP [cytosol] + H2O [cytosol] => L-alanine-L-glutamate [cytosol] + ADP [cytosol] + H+ [cytosol] + Phosphate [cytosol] | several | - | (k141_34_99 and k141_40_115 and k141_40_149) or (k141_34_95 and k141_34_99 and k141_40_115 and k141_40_149) | -
CARNabcpp: Carnosine transport via ABC system  periplasm | ATP [cytosol] + L-Carnosine [periplasm] + H2O [cytosol] => ADP [cytosol] + L-Carnosine [cytosol] + H+ [cytosol] + Phosphate [cytosol] | several | - | (k141_34_99 and k141_40_115 and k141_40_149) or (k141_34_95 and k141_34_99 and k141_40_115 and k141_40_149) | -
PACALtabcpp: Phenylacetaldehyde transport via ABC system  periplasm | ATP [cytosol] + H2O [cytosol] + Phenylacetaldehyde [periplasm] => ADP [cytosol] + H+ [cytosol] + Phenylacetaldehyde [cytosol] + Phosphate [cytosol] | several | - | k141_12_15 | -
PEAtabcpp: Phenyl ethylamine transport via ABC system  periplasm | ATP [cytosol] + H2O [cytosol] + Phenethylamine [periplasm] => ADP [cytosol] + H+ [cytosol] + Phenethylamine [cytosol] + Phosphate [cytosol] | several | - | k141_12_15 | -
UREAabcpp: Urea transport via ABC system (periplasm) | ATP [cytosol] + H2O [cytosol] + Urea [periplasm] => ADP [cytosol] + H+ [cytosol] + Phosphate [cytosol] + Urea [cytosol] | several | - | (k141_0_147 and k141_34_58 and k141_34_60 and k141_34_61) or (k141_34_57 and k141_34_58 and k141_34_60 and k141_34_61) | -